Cardiolipin Biosynthesis CL(a-13:0/24:0/24:0/24:0) (SMP0345206)

Organism: Mus musculus
Category: Metabolite Pathway / Metabolic

Description:
Cardiolipin (CL) is an important component of the inner mitochondrial membrane where it constitutes about 20% of the total lipid composition. It is essential for the optimal function of numerous enzymes that are involved in mitochondrial energy metabolism (Wikipedia). Cardiolipin biosynthesis occurs mainly in the mitochondria, but there also exists an alternative synthesis route for CDP-diacylglycerol that takes place in the endoplasmic reticulum. This second route may supplement this pathway. All membrane-localized enzymes are coloured dark green in the image. First, dihydroxyacetone phosphate (or glycerone phosphate) from glycolysis is used by the cytosolic enzyme glycerol-3-phosphate dehydrogenase [NAD(+)] to synthesize sn-glycerol 3-phosphate. Second, the mitochondrial outer membrane enzyme glycerol-3-phosphate acyltransferase esterifies an acyl-group to the sn-1 position of sn-glycerol 3-phosphate to form 1-acyl-sn-glycerol 3-phosphate (lysophosphatidic acid or LPA). Third, the enzyme 1-acyl-sn-glycerol-3-phosphate acyltransferase converts LPA into phosphatidic acid (PA or 1,2-diacyl-sn-glycerol 3-phosphate) by esterifying an acyl-group to the sn-2 position of the glycerol backbone. PA is then transferred to the inner mitochondrial membrane to continue cardiolipin synthesis. Fourth, magnesium-dependent phosphatidate cytidylyltransferase catalyzes the conversion of PA into CDP-diacylglycerol. Fifth, CDP-diacylglycerol--glycerol-3-phosphate 3-phosphatidyltransferase synthesizes phosphatidylglycerophosphate (PGP). Sixth, phosphatidylglycerophosphatase and protein-tyrosine phosphatase dephosphorylates PGP to form phosphatidylglycerol (PG). Last, cardiolipin synthase catalyzes the synthesis of cardiolipin by transferring a phosphatidyl group from a second CDP-diacylglycerol to PG. It requires a divalent metal cation cofactor.

Proteins:
Glycerol-3-phosphate dehydrogenase [NAD(+)], cytoplasmic (Gpd1, P13707); Glycerol-3-phosphate dehydrogenase [NAD(+)], cytoplasmic (Gpd1, Q5DTS5); 1-Acyl-sn-glycerol-3-phosphate acyltransferase epsilon (Agpat5, Q9D1E8); 1-acyl-sn-glycerol-3-phosphate acyltransferase epsilon (Agpat5, Q8CGN6); Phosphatidate cytidylyltransferase 2 (Cds2, Q99L43); Phosphatidate cytidylyltransferase 2 (Cds2, Q6NSU1); CDP-diacylglycerol--glycerol-3-phosphate 3-phosphatidyltransferase, mitochondrial (Pgs1, Q8BHF7); CDP-diacylglycerol--glycerol-3-phosphate 3-phosphatidyltransferase, mitochondrial (Pgs1, Q8R4R7); Phosphatidylglycerophosphatase and protein-tyrosine phosphatase 1 (Ptpmt1, Q66GT5); Phosphatidylglycerophosphatase and protein-tyrosine phosphatase 1 (Ptpmt1, Q9D622); Glycerol-3-phosphate acyltransferase; Cardiolipin synthase

Genes in the diagram:
Gpam, Crls1

Metabolites:
Anteisotridecanoyl-CoA; CDP-DG(24:0/24:0); Coenzyme A; Cytidine monophosphate; Cytidine triphosphate; Dihydroxyacetone phosphate; Glycerol 3-phosphate; Hydrogen Ion; LysoPA(a-13:0/0:0); NAD; NADH; PG(16:0/16:0); Phosphate; Pyrophosphate; Tetracosanoyl-CoA  ; Water

Reactions among these elements:
1. Dihydroxyacetone phosphate + NADH => Glycerol 3-phosphate + NAD; catalysed by Glycerol-3-phosphate dehydrogenase [NAD(+)], cytoplasmic (Gpd1)
2. Anteisotridecanoyl-CoA + Glycerol 3-phosphate => Coenzyme A + LysoPA(a-13:0/0:0); catalysed by Glycerol-3-phosphate acyltransferase

References:
PMID 3027100, PMID 3755721, PMID 3015943, PMID 1721057, PMID 16682971, PMID 16141072